Gut microbiome atlas model msp_0450: Vitamin B6 metabolism
Organism: Clostridiales bacterium UBA4224 (metagenomic species pangenome msp_0450)
5 reactions.
The model file names no subsystems; reactions are grouped by the subsystem or pathway that their identifiers have in BiGG, VMH, KEGG or MetaCyc, so a group may be only a fragment of its pathway.

1. ATP:pyridoxal 5'-phosphotransferase, EC 2.7.1.35
   ATP + Pyridoxal => ADP + Pyridoxal phosphate  (cytosol)

2. ATP:pyridoxal 5'-phosphotransferase, EC 2.7.1.35
   ATP + Pyridoxol => ADP + Pyridoxine phosphate  (cytosol)

3. ATP:pyridoxal 5'-phosphotransferase, EC 2.7.1.35
   ATP + PM => ADP + Pyridoxamine phosphate  (cytosol)

4. O-Phospho-4-hydroxy-L-threonine:2-oxoglutarate aminotransferase, EC 2.6.1.52
   2-Oxoglutarate + 4-(Phosphonooxy)-threonine <=> L-Glutamate + 2-Oxo-3-hydroxy-4-phosphobutanoate  (cytosol)

5. O-Phospho-4-hydroxy-L-threonine phospho-lyase (adding water), EC 4.2.3.1
   H2O + 4-(Phosphonooxy)-threonine => Phosphate + H+ + 4-Hydroxy-L-threonine  (cytosol)